# One carbon pool by folate - Massilia sp. H-1
KEGG pathway mash00670
Organism: Massilia sp. H-1 (Prokaryotes > Bacteria > Pseudomonadati > Pseudomonadota)
Projected from a reference pathway through KEGG orthologs, so not all of it need apply to this organism.
Only part of this genome's gene assignments is listed here.
Class: Metabolism > Metabolism of cofactors and vitamins

Genes
* gcvH (LP419_37075): glycine cleavage system H protein [K02437]
